Folate transport and metabolism - Gemella sp. ND 6198
KEGG pathway geq04981
Organism: Gemella sp. ND 6198 (Prokaryotes > Bacteria > Bacilli > Gemella)
Projected from a reference pathway through KEGG orthologs, so not all of it need apply to this organism.
Only part of this genome's gene assignments is listed here.
Class: Organismal Systems > Digestive system

Genes:
glyA (CG018_05460): glycine hydroxymethyltransferase [K00600; EC 2.1.2.1]
